Vitamin B6 metabolism in Streptococcus agalactiae MRI Z1 035
Subsystem of AGORA2 Streptococcus agalactiae MRI Z1 035, a genome-scale metabolic model of Streptococcus agalactiae MRI Z1 035, version 2.01. It holds 7 reactions and 7 genes.

1. Erythrose 4-phosphate dehydrogenase, EC 1.2.1.72
   D-Erythrose 4-phosphate + H2O + NAD+ <-> 4-Phospho-D-erythronate + 2 H+ + NADH  (cytosol)
   Genes: SAG0144_RS115290

2. Pyridoxine biosynthesis glutamine amidotransferase, EC 2.4.2.-
   Glyceraldehyde 3-phosphate + L-glutamine + D-ribulose 5-phosphate(2-) -> L-glutamate + 3 H2O + H+ + phosphate + Pyridoxal 5-phosphate  (cytosol)

3. O-Phospho-4-hydroxy-L-threonine:2-oxoglutarate aminotransferase, EC 2.6.1.52
   L-glutamate + 2-Oxo-3-hydroxy-4-phosphobutanoate <-> 2-Oxoglutarate + O-Phospho-4-hydroxy-L-threonine  (cytosol)
   Genes: WP_000158397.1 or SAG0144_RS120685

4. 4-Hydroxy-L-threonine synthase, EC 4.2.3.1
   H2O + O-Phospho-4-hydroxy-L-threonine -> 4-Hydroxy-L-threonine + phosphate  (cytosol)
   Genes: WP_001029130.1 or SAG0144_RS115950

5. Pyridoxamine Kinase, EC 2.7.1.35
   ATP + Pyridoxamine -> ADP + H+ + Pyridoxamine 5-phosphate  (cytosol)
   Genes: WP_001220331.1 or SAG0144_RS118520

6. Pyridoxal Kinase, EC 2.7.1.35
   ATP + Pyridoxal -> ADP + H+ + Pyridoxal 5-phosphate  (cytosol)
   Genes: SAG0144_RS118520 or WP_001220331.1

7. Pyridoxine Kinase, EC 2.7.1.35
   ATP + Pyridoxine -> ADP + H+ + Pyridoxine 5-phosphate  (cytosol)
   Genes: SAG0144_RS118520 or WP_001220331.1

Genes: WP_001029130.1, SAG0144_RS115950, SAG0144_RS115290, WP_000158397.1, SAG0144_RS120685, WP_001220331.1, SAG0144_RS118520